One subsystem of EMBL GEMs Acidobacterium capsulatum ATCC 51196, a genome-scale metabolic model of Acidobacterium capsulatum ATCC 51196: 4 reactions and 2 genes.
The model file names no subsystems; reactions are grouped by the subsystem or pathway that their identifiers have in BiGG, VMH, KEGG or MetaCyc, so a group may be only a fragment of its pathway.

reaction | equation | compartment | EC | gene rule | PMID
Benzaldehyde dehydrogenase | H2O + NAD+ + Benzaldehyde => 2 H+ + NADH + Benzoate | cytosol | 1.2.1.29 | WP_015896991.1 | -
Succinyl:benzoate CoA transferase | 4 H+ + Succinyl-CoA + Benzoate <=> Succinate + Benzoyl-CoA | cytosol | - | WP_052294684.1 | -
Succinyl:4-hydroxybenzoate CoA transferase | 4-Hydroxybenzoate + Succinyl-CoA <=> Succinate + 4 hydroxybenoyl CoA | cytosol | - | WP_052294684.1 | -
VNDH 2 | H2O + NAD+ + 4-Hydroxybenzaldehyde => 4-Hydroxybenzoate + 2 H+ + NADH | cytosol | 1.2.1.64 | WP_015896991.1 | -

Genes: WP_015896991.1, WP_052294684.1

Subsystem: Aromatic Compound degradation